Cardiolipin Biosynthesis CL(i-12:0/i-15:0/17:0/i-20:0) (PW412403)

Organism: Homo sapiens
Category: Metabolic

Summary:
Cardiolipin (CL) is an important component of the inner mitochondrial membrane where it constitutes about 20% of the total lipid composition. It is essential for the optimal function of numerous enzymes that are involved in mitochondrial energy metabolism (Wikipedia). Cardiolipin biosynthesis occurs mainly in the mitochondria, but there also exists an alternative synthesis route for CDP-diacylglycerol that takes place in the endoplasmic reticulum. This second route may supplement this pathway. All membrane-localized enzymes are coloured dark green in the image. First, dihydroxyacetone phosphate (or glycerone phosphate) from glycolysis is used by the cytosolic enzyme glycerol-3-phosphate dehydrogenase [NAD(+)] to synthesize sn-glycerol 3-phosphate. Second, the mitochondrial outer membrane enzyme glycerol-3-phosphate acyltransferase esterifies an acyl-group to the sn-1 position of sn-glycerol 3-phosphate to form 1-acyl-sn-glycerol 3-phosphate (lysophosphatidic acid or LPA). Third, the enzyme 1-acyl-sn-glycerol-3-phosphate acyltransferase converts LPA into phosphatidic acid (PA or 1,2-diacyl-sn-glycerol 3-phosphate) by esterifying an acyl-group to the sn-2 position of the glycerol backbone. PA is then transferred to the inner mitochondrial membrane to continue cardiolipin synthesis. Fourth, magnesium-dependent phosphatidate cytidylyltransferase catalyzes the conversion of PA into CDP-diacylglycerol. Fifth, CDP-diacylglycerol--glycerol-3-phosphate 3-phosphatidyltransferase synthesizes phosphatidylglycerophosphate (PGP). Sixth, phosphatidylglycerophosphatase and protein-tyrosine phosphatase dephosphorylates PGP to form phosphatidylglycerol (PG). Last, cardiolipin synthase catalyzes the synthesis of cardiolipin by transferring a phosphatidyl group from a second CDP-diacylglycerol to PG. It requires a divalent metal cation cofactor.

Proteins:
Glycerol-3-phosphate dehydrogenase [NAD(+)], cytoplasmic (GPD1, P21695); 1-Acyl-sn-glycerol-3-phosphate acyltransferase epsilon (AGPAT5, Q9NUQ2); Phosphatidate cytidylyltransferase 2 (CDS2, O95674); CDP-diacylglycerol--glycerol-3-phosphate 3-phosphatidyltransferase, mitochondrial (PGS1, Q32NB8); Phosphatidylglycerophosphatase and protein-tyrosine phosphatase 1 (PTPMT1, Q8WUK0); Cardiolipin synthase (CRLS1, Q9UJA2); Glycerol-3-phosphate acyltransferase

Genes in the diagram:
GPAM

Metabolites:
CDP-DG(i-12:0/i-15:0); Coenzyme A; Cytidine monophosphate; Cytidine triphosphate; Dihydroxyacetone phosphate; Glycerol 3-phosphate; Hydrogen Ion; Isododecanoyl-CoA; Isopentadecanoyl-CoA; LysoPA(i-12:0/0:0); NAD; NADH; PA(i-12:0/i-15:0); PG(16:0/16:0); PGP(i-12:0/i-15:0); Phosphate; Pyrophosphate; Water

Reactions among these elements:
1. Dihydroxyacetone phosphate + NADH => Glycerol 3-phosphate + NAD; catalyst: Glycerol-3-phosphate dehydrogenase [NAD(+)], cytoplasmic (GPD1)
2. Isododecanoyl-CoA + Glycerol 3-phosphate => Coenzyme A + LysoPA(i-12:0/0:0); catalyst: Glycerol-3-phosphate acyltransferase (GPAM)
3. LysoPA(i-12:0/0:0) + Isopentadecanoyl-CoA => PA(i-12:0/i-15:0) + Coenzyme A; catalyst: 1-Acyl-sn-glycerol-3-phosphate acyltransferase epsilon (AGPAT5)
4. Cytidine triphosphate + PA(i-12:0/i-15:0) => Pyrophosphate + CDP-DG(i-12:0/i-15:0); catalyst: Phosphatidate cytidylyltransferase 2 (CDS2)
5. CDP-DG(i-12:0/i-15:0) + Glycerol 3-phosphate => PGP(i-12:0/i-15:0) + Cytidine monophosphate; catalyst: CDP-diacylglycerol--glycerol-3-phosphate 3-phosphatidyltransferase, mitochondrial (PGS1)

References:
PMID 16678169, PMID 21173190, PMID 22409430, PMID 18238778